De Novo Triacylglycerol Biosynthesis TG(22:0/22:6(4Z,7Z,10Z,13Z,16Z,19Z)/22:5(4Z,7Z,10Z,13Z,16Z)) (SMP0020065, PW020940)

Organism: Homo sapiens
Category: Metabolic

Description
A triglyceride (TG, triacylglycerol, TAG, or triacylglyceride) is an ester derived from glycerol and three fatty acids. Triglycerides are the main constituents of body fat in humans and other animals, as well as vegetable fat. They are also present in the blood to enable the bidirectional transference of adipose fat and blood glucose from the liver, and are a major component of human skin oils. (Wikipedia) De novo biosynthesis of triglycerides is also known as the phosphatidic acid pathway, and it is mainly associated with the liver and adipose tissue. All membrane-localized enzymes are coloured dark green in the image. First, dihydroxyacetone phosphate (or glycerone phosphate) from glycolysis is used by the cytosolic enzyme glycerol-3-phosphate dehydrogenase [NAD(+)] to synthesize sn-glycerol 3-phosphate. Second, the mitochondrial outer membrane enzyme glycerol-3-phosphate acyltransferase esterifies an acyl-group to the sn-1 position of sn-glycerol 3-phosphate to form 1-acyl-sn-glycerol 3-phosphate (lysophosphatidic acid or LPA). The next three steps are localized to the endoplasmic reticulum membrane. The enzyme 1-acyl-sn-glycerol-3-phosphate acyltransferase converts LPA into phosphatidic acid (1,2-diacyl-sn-glycerol 3-phosphate) by esterifying an acyl-group to the sn-2 position of the glycerol backbone. Next, magnesium-dependent phosphatidate phosphatase catalyzes the conversion of phosphatidic acid into diacylglycerol. Last, the enzyme diacylglycerol O-acyltransferase synthesizes triacylglycerol from diacylglycerol and a fatty acyl-CoA.

Reactions and transport
1. NADH + Dihydroxyacetone phosphate + Hydrogen Ion => NAD + Glycerol 3-phosphate; catalysed by Glycerol-3-phosphate dehydrogenase [NAD(+)], cytoplasmic (GPD1)
2. Docosanoyl-CoA + Glycerol 3-phosphate => Coenzyme A + LPA(22:0/0:0); catalysed by Glycerol-3-phosphate acyltransferase 1, mitochondrial (GPAM)
3. Docosahexaenoyl-CoA + LPA(22:0/0:0) => Coenzyme A + PA(22:0/22:6(4Z,7Z,10Z,13Z,16Z,19Z)); catalysed by 1-acyl-sn-glycerol-3-phosphate acyltransferase alpha (AGPAT1)
4. Water + PA(22:0/22:6(4Z,7Z,10Z,13Z,16Z,19Z)) => DG(22:0/22:6(4Z,7Z,10Z,13Z,16Z,19Z)/0:0) + Phosphate; catalysed by Phosphatidate phosphatase LPIN1 (LPIN1)
5. DG(22:0/22:6(4Z,7Z,10Z,13Z,16Z,19Z)/0:0) + Osbondoyl-CoA => TG(22:0/22:6(4Z,7Z,10Z,13Z,16Z,19Z)/22:5(4Z,7Z,10Z,13Z,16Z)) + Coenzyme A; catalysed by Diacylglycerol O-acyltransferase 1 (DGAT1)

Linked pathways
Glycolysis via Dihydroxyacetone phosphate

Proteins
Glycerol-3-phosphate acyltransferase 1, mitochondrial (GPAM, Q9HCL2); Glycerol-3-phosphate dehydrogenase [NAD(+)], cytoplasmic (GPD1, P21695); 1-acyl-sn-glycerol-3-phosphate acyltransferase alpha (AGPAT1, Q99943); Diacylglycerol O-acyltransferase 1 (DGAT1, O75907); Phosphatidate phosphatase LPIN1 (LPIN1, Q14693)

Metabolites
Coenzyme A; DG(22:0/22:6(4Z,7Z,10Z,13Z,16Z,19Z)/0:0); Dihydroxyacetone phosphate; Docosahexaenoyl-CoA; Docosanoyl-CoA; Glycerol 3-phosphate; Hydrogen Ion; LPA(22:0/0:0); NAD; NADH; Osbondoyl-CoA; PA(22:0/22:6(4Z,7Z,10Z,13Z,16Z,19Z)); Phosphate; TG(22:0/22:6(4Z,7Z,10Z,13Z,16Z,19Z)/22:5(4Z,7Z,10Z,13Z,16Z)); Water

References
PMID 18238778, PMID 21873652, PMID 16214399, PMID 8944226, PMID 24549054, PMID 7772607, PMID 14702039, PMID 17974005